One subsystem of phaeogem Ectocarpus sp3 FEMALE, a genome-scale metabolic model of Ectocarpus: 4 reactions and 16 genes.

1. RXN-20519
   2-arachidonoyl-sn-glycero-3-phospho-D-myo-inositol 4,5-bisphosphate + H2O -> 2-arachidonoylglycerol + D-myo-inositol (1,4,5)-trisphosphate + H+  (cytosol)
   Genes: (Ecto_sp3_F_contig1554_3846_1) or (Ecto_sp3_F_contig1693_4575_1) or (Ecto_sp3_F_contig11877_1537_1) or (Ecto_sp3_F_contig2141_6431_1) or (Ecto_sp3_F_contig11925_1568_1) or (Ecto_sp3_F_contig16474_4353_1 and Ecto_sp3_F_contig1119_1042_1) or (Ecto_sp3_F_contig11925_1568_1 and Ecto_sp3_F_contig11877_1537_1)

2. RXN-20523
   a 1-acyl-2-arachidonoyl-sn-glycero-3-phospho-D-myo-inositol 4,5-bisphosphate + H2O -> an 1-acyl-2-arachidonoyl-sn-glycerol + D-myo-inositol (1,4,5)-trisphosphate + H+  (cytosol)
   Genes: (Ecto_sp3_F_contig1693_4575_1) or (Ecto_sp3_F_contig2141_6431_1) or (Ecto_sp3_F_contig11925_1568_1 and Ecto_sp3_F_contig11877_1537_1) or (Ecto_sp3_F_contig1554_3846_1) or (Ecto_sp3_F_contig11877_1537_1) or (Ecto_sp3_F_contig11925_1568_1) or (Ecto_sp3_F_contig16474_4353_1 and Ecto_sp3_F_contig1119_1042_1)

3. RXN-20534
   a 1-acyl-2-arachidonoyl-phosphatidylcholine + H2O -> an 1-acyl-2-arachidonoyl-sn-glycerol + phosphocholine + H+  (cytosol)
   Genes: (Ecto_sp3_F_contig33760_9644_1) or (Ecto_sp3_F_contig9027_17203_1)

4. RXN-20535
   a 1-acyl-2-arachidonoyl-sn-glycerol 3-phosphate + H2O -> an 1-acyl-2-arachidonoyl-sn-glycerol + phosphate  (cytosol)
   Genes: (Ecto_sp3_F_contig16856_4547_1) or (Ecto_sp3_F_contig5771_13654_1) or (Ecto_sp3_F_contig17411_4803_1) or (Ecto_sp3_F_contig15307_3705_1 and Ecto_sp3_F_contig6879_14962_1) or (Ecto_sp3_F_contig6718_14794_1) or (Ecto_sp3_F_contig18191_5171_1)

Genes: Ecto_sp3_F_contig1554_3846_1, Ecto_sp3_F_contig1693_4575_1, Ecto_sp3_F_contig11877_1537_1, Ecto_sp3_F_contig2141_6431_1, Ecto_sp3_F_contig11925_1568_1, Ecto_sp3_F_contig16474_4353_1, Ecto_sp3_F_contig1119_1042_1, Ecto_sp3_F_contig33760_9644_1, Ecto_sp3_F_contig9027_17203_1, Ecto_sp3_F_contig16856_4547_1, Ecto_sp3_F_contig5771_13654_1, Ecto_sp3_F_contig17411_4803_1, Ecto_sp3_F_contig15307_3705_1, Ecto_sp3_F_contig6879_14962_1, Ecto_sp3_F_contig6718_14794_1, Ecto_sp3_F_contig18191_5171_1

Subsystem: 2-arachidonoylglycerol biosynthesis